# Pyrimidine metabolism - Pseudomonas sp. HN11
KEGG pathway pshn00240
Organism: Pseudomonas sp. HN11 (Prokaryotes > Bacteria > other Gammaproteobacteria > Pseudomonas)
Derived from the reference map by orthology, which does not show that the pathway is active here.
Only part of this genome's gene assignments is listed here.
Class: Metabolism > Nucleotide metabolism

Pyrimidine ribonucleotide biosynthesis, UMP => UDP/UTP,CDP/CTP (module M00052, complete in this genome):
1) UMP <=> UDP. ATP + UMP <=> ADP + UDP (R00158, EC 2.7.4.22). Catalysed by uridylate kinase: pyrH (LVW35_06155).
2) UDP <=> UTP. ATP + UDP <=> ADP + UTP (R00156, EC 2.7.4.6). Catalysed by nucleoside-diphosphate kinase: ndk (LVW35_23605).
3) UTP => CTP. ATP + UTP + Ammonia <=> ADP + Orthophosphate + CTP (R00571, EC 6.3.4.2). Catalysed by CTP synthase: LVW35_06235. Alternatively: ATP + UTP + L-Glutamine + H2O <=> ADP + Orthophosphate + CTP + L-Glutamate (R00573, EC 6.3.4.2). Catalysed by CTP synthase: LVW35_06235.
4) CTP <=> CDP. ATP + CDP <=> ADP + CTP (R00570, EC 2.7.4.6). Catalysed by nucleoside-diphosphate kinase: ndk.

Pyrimidine deoxyribonucleotide biosynthesis, UDP => dTTP (module M00938, partly present):
1) UDP => dUDP. Reaction R02018.
2) dUDP <=> dUTP. ATP + dUDP <=> ADP + dUTP (R02331, EC 2.7.4.6). Catalysed by nucleoside-diphosphate kinase: ndk.
3) dUTP => dUMP. dUTP + H2O <=> dUMP + Diphosphate (R02100, EC 3.6.1.23). Catalysed by dUTP diphosphatase: dut (LVW35_28120).
4) dUMP => dTMP. Reaction R02101 or R06613.
5) dTMP => dTDP. ATP + dTMP <=> ADP + dTDP (R02094, EC 2.7.4.9). Catalysed by dTMP kinase: tmk (LVW35_21795).
6) dTDP <=> dTTP. ATP + dTDP <=> ADP + dTTP (R02093, EC 2.7.4.6). Catalysed by nucleoside-diphosphate kinase: ndk.

Further reactions:
- Uracil <=> 5,6-Dihydrouracil. 5,6-Dihydrouracil + NAD+ <=> Uracil + NADH + H+ (R00977, EC 1.3.1.1). Catalysed by dihydropyrimidine dehydrogenase (NAD+) subunit PreA: preA (LVW35_17715).
- Thymine <=> (R)-5,6-Dihydrothymine. (R)-5,6-Dihydrothymine + NAD+ <=> Thymine + NADH + H+ (R11026, EC 1.3.1.1). Catalysed by dihydropyrimidine dehydrogenase (NAD+) subunit PreA: preA.
- L-Glutamine => Carbamoyl phosphate. 2 ATP + L-Glutamine + HCO3- + H2O <=> 2 ADP + Orthophosphate + L-Glutamate + Carbamoyl phosphate (R00575, EC 6.3.5.5). Catalysed by carbamoyl-phosphate synthase large subunit: carB (LVW35_24495); carbamoyl-phosphate synthase small subunit: carA (LVW35_24500).
- Orotate + 5-Phospho-alpha-D-ribose 1-diphosphate <=> Orotidine 5'-phosphate. Orotidine 5'-phosphate + Diphosphate <=> Orotate + 5-Phospho-alpha-D-ribose 1-diphosphate (R01870, EC 2.4.2.10). Catalysed by orotate phosphoribosyltransferase: pyrE (LVW35_28135).
- Orotidine 5'-phosphate => UMP. Orotidine 5'-phosphate <=> UMP + CO2 (R00965, EC 4.1.1.23). Catalysed by orotidine-5'-phosphate decarboxylase: pyrF (LVW35_08900).
- Uracil => UMP. UMP + Diphosphate <=> Uracil + 5-Phospho-alpha-D-ribose 1-diphosphate (R00966, EC 2.4.2.9). Catalysed by uracil phosphoribosyltransferase: upp (LVW35_04465); pyrimidine operon attenuation protein / uracil phosphoribosyltransferase: pyrR (LVW35_26915).
- UMP => Uridine. UMP + H2O <=> Uridine + Orthophosphate (R00963, EC 3.1.3.5). Catalysed by 5'/3'-nucleotidase: surE (LVW35_06285).
- dUMP => dUDP. ATP + dUMP <=> ADP + dUDP (R02098, EC 2.7.4.9). Catalysed by dTMP kinase: tmk.
- dUMP => Deoxyuridine. dUMP + H2O <=> Deoxyuridine + Orthophosphate (R02102, EC 3.1.3.5). Catalysed by 5'/3'-nucleotidase: surE.
- dTMP => Thymidine. dTMP + H2O <=> Thymidine + Orthophosphate (R01569, EC 3.1.3.5). Catalysed by 5'/3'-nucleotidase: surE.
- dTTP => dTMP. dTTP + H2O <=> dTMP + Diphosphate (R11323, EC 3.6.1.9). Catalysed by nucleoside triphosphate diphosphatase: mazG (LVW35_20770).
- UTP => UMP. UTP + H2O <=> UMP + Diphosphate (R00662, EC 3.6.1.9). Catalysed by nucleoside triphosphate diphosphatase: mazG.
- CTP => CMP. CTP + H2O <=> CMP + Diphosphate (R00515, EC 3.6.1.9). Catalysed by nucleoside triphosphate diphosphatase: mazG.
- CMP => Cytidine. CMP + H2O <=> Cytidine + Orthophosphate (R00511, EC 3.1.3.5). Catalysed by 5'/3'-nucleotidase: surE.
- CMP <=> CDP. ATP + CMP <=> ADP + CDP (R00512, EC 2.7.4.25). Catalysed by CMP/dCMP kinase: cmk (LVW35_07975).
- dCDP <=> dCTP. ATP + dCDP <=> ADP + dCTP (R02326, EC 2.7.4.6). Catalysed by nucleoside-diphosphate kinase: ndk.
- dCMP => Deoxycytidine. dCMP + H2O <=> Deoxycytidine + Orthophosphate (R01664, EC 3.1.3.5). Catalysed by 5'/3'-nucleotidase: surE.
- dCMP <=> dCDP. ATP + dCMP <=> ADP + dCDP (R01665, EC 2.7.4.25). Catalysed by CMP/dCMP kinase: cmk.
- 2'-Deoxy-5-hydroxymethylcytidine-5'-diphosphate => 2'-Deoxy-5-hydroxymethylcytidine-5'-triphosphate. 2'-Deoxy-5-hydroxymethylcytidine-5'-diphosphate + ATP <=> 2'-Deoxy-5-hydroxymethylcytidine-5'-triphosphate + ADP (R00139, EC 2.7.4.6). Catalysed by nucleoside-diphosphate kinase: ndk.
- dCTP => dUTP. dCTP + H2O <=> dUTP + Ammonia (R02325, EC 3.5.4.13). Catalysed by dCTP deaminase: dcd (LVW35_06310).
- 3'-UMP => Uridine. 3'-UMP + H2O <=> Uridine + Orthophosphate (R01877, EC 3.1.3.6). Catalysed by 5'/3'-nucleotidase: surE.
- 3'-CMP => Cytidine. 3'-CMP + H2O <=> Cytidine + Orthophosphate (R02370, EC 3.1.3.6). Catalysed by 5'/3'-nucleotidase: surE.

Modules complete in this genome:
- Pyrimidine ribonucleotide biosynthesis, UMP => UDP/UTP,CDP/CTP (M00052)
